1262913.0 (lanl/friendlyNets): Galactose metabolism
Organism: Parabacteroides sp. CAG:409
10 reactions and 10 genes.
The model file names no subsystems; reactions are grouped by the subsystem or pathway that their identifiers have in BiGG, VMH, KEGG or MetaCyc, so a group may be only a fragment of its pathway.

1. ATP:D-tagatose-6-phosphate 1-phosphotransferase (rxn02314_c0), EC 2.7.1.11, 2.7.1.144, 2.7.1.56
   D-Tagatose 6-phosphate + ATP → D-Tagatose 1,6-biphosphate + ADP + H+  (cytosol)
   Genes: CDE58848.1 or CDE64568.1

2. UDPglucose 4-epimerase (rxn00214_c0), EC 5.1.3.2
   UDP-glucose ⇌ UDP-galactose  (cytosol)
   Genes: CDE62509.1

3. UDP-D-galactopyranose furanomutase (rxn00358_c0), EC 5.4.99.9
   UDP-galactose ⇌ UDP-D-galacto-1,4-furanose  (cytosol)
   Genes: CDE59020.1

4. Protein-N(pai)-phosphohistidine:sugar N(pai)-phosphotransferase (rxn06934_c0), EC 2.7.1.69
   Dulcose + Protein N-pros-phosphohistidine ⇌ Protein histidine + Galactitol 1-phosphate  (cytosol)
   Genes: CDE61690.1 or CDE61691.1

5. N-Acetyl-D-galactosamine 6-phosphate amidohydrolase (rxn03504_c0), EC 3.5.1.25
   N-Acetyl-D-galactosamine 6-phosphate + H2O ⇌ D-Galactosamine 6-phosphate + Acetate  (cytosol)
   Genes: CDE61073.1 or CDE61072.1

6. a-galactosidase (stachyose) (rxn02596_c0), EC 3.2.1.22
   Stachyose + H2O → Galactose + Melitose  (cytosol)
   Genes: CDE59921.1

7. melibiose galactohydrolase (rxn00817_c0), EC 3.2.1.22
   Melibiose + H2O ⇌ D-Glucose + Galactose  (cytosol)
   Genes: CDE59921.1

8. ATP:D-galactose 1-phosphotransferase (rxn00808_c0), EC 2.7.1.6
   ATP + Galactose → D-Galactose 1-phosphate + ADP + H+  (cytosol)
   Genes: CDE58653.1

9. Raffinose galactohydrolase (rxn00818_c0), EC 3.2.1.22
   Melitose + H2O → Sucrose + Galactose  (cytosol)
   Genes: CDE59921.1

10. rxn03838 (rxn03838_c0), EC 3.2.1.22
   Manninotriose + H2O → Galactose + Melibiose  (cytosol)
   Genes: CDE59921.1

Genes: CDE58848.1, CDE64568.1, CDE62509.1, CDE59020.1, CDE61690.1, CDE61691.1, CDE59921.1, CDE61073.1, CDE61072.1, CDE58653.1